branched-chain alpha-keto acid dehydrogenase complex (for 2-keto-3-methylvalerate) in an organism or community that the file does not name
Subsystem of new_model_v2 (LewisLabUCSD/celegans_reconciliation), a genome-scale metabolic model of an organism or community that the file does not name. It holds 4 reactions and 3 genes.

reaction | equation | compartment | EC | gene rule | PMID
RXN909_39_c: (S)-3-Methyl-2-oxopentanoate:[dihydrolipoyllysine-residue (2-methylpropanoyl)transferase]                        lipoyllysine 2-oxidoreductase (decarboxylating, acceptor-2-methylpropanoylating) | (S)-3-Methyl-2-oxopentanoate + [apo BCAA dehydrogenase E2 protein] N6-(lipoyl)lysine => CO2 + lipoamide acyltransferase N6-(S-[2-methylbutanoyl]dihydrolipoyl)lysine | cytosol | 1.2.4.4 | (Y39E4A.3) or (F27D4.5) | -
RXN909_40_c: (S)-2-methylbutanoyl-CoA:enzyme N6-(dihydrolipoyl)lysine S-(2-methylbutanoyl)transferase | CoA + lipoamide acyltransferase N6-(S-[2-methylbutanoyl]dihydrolipoyl)lysine => 2-Methylbutanoyl-CoA + [apo BCAA dehydrogenase E2 protein] N6-(dihydrolipoyl)lysine | cytosol | 2.3.1.168 | ZK669.4 | -
RXN909_39_m: (S)-3-Methyl-2-oxopentanoate:[dihydrolipoyllysine-residue (2-methylpropanoyl)transferase]                        lipoyllysine 2-oxidoreductase (decarboxylating, acceptor-2-methylpropanoylating) | (S)-3-Methyl-2-oxopentanoate + [apo BCAA dehydrogenase E2 protein] N6-(lipoyl)lysine => CO2 + lipoamide acyltransferase N6-(S-[2-methylbutanoyl]dihydrolipoyl)lysine | mitochondrion | 1.2.4.4 | (Y39E4A.3) or (F27D4.5) | -
RXN909_40_m: (S)-2-methylbutanoyl-CoA:enzyme N6-(dihydrolipoyl)lysine S-(2-methylbutanoyl)transferase | CoA + lipoamide acyltransferase N6-(S-[2-methylbutanoyl]dihydrolipoyl)lysine => 2-Methylbutanoyl-CoA + [apo BCAA dehydrogenase E2 protein] N6-(dihydrolipoyl)lysine | mitochondrion | 2.3.1.168 | ZK669.4 | -